Methane metabolism in an organism or community that the file does not name
Subsystem of bin37.mdl (vicru93/Community-scale-metabolic-modelling-in-AD), a genome-scale metabolic model of an organism or community that the file does not name. It holds 27 reactions and 66 genes.
The model file names no subsystems; reactions are grouped by the subsystem or pathway that their identifiers have in BiGG, VMH, KEGG or MetaCyc, so a group may be only a fragment of its pathway.

1. (R)-(homo)3citrate dehydratase (rxn10596_c0), EC 4.2.1.114
   (R)-(homo)3citrate ⇌ H2O + cis-(homo)3aconitate  (cytosol)
   Genes: bin37.fa_assembly.RAST.CDS.230 and bin37.fa_assembly.RAST.CDS.230_mRNA
   KEGG R10395; MetaNetX MNXR104019

2. D-arabino-hex-3-ulose-6-phosphate isomerase (rxn03644_c0), EC 5.3.1.27
   D-arabino-6-Phospho-hex-3-ulose ⇌ D-fructose-6-phosphate  (cytosol)
   Genes: bin37.fa_assembly.RAST.CDS.651_mRNA and bin37.fa_assembly.RAST.CDS.651
   Rhea 25903; KEGG R05339; MetaNetX MNXR139358

3. ATP:D-fructose-6-phosphate 1-phosphotransferase (rxn00545_c0), EC 2.7.1.11
   ATP + D-fructose-6-phosphate → ADP + H+ + D-fructose-1,6-bisphosphate  (cytosol)
   Genes: bin37.fa_assembly.RAST.CDS.56 and bin37.fa_assembly.RAST.CDS.56_mRNA
   Rhea 16112; KEGG R00756; MetaNetX MNXR138694

4. D-Fructose-1,6-bisphosphate 1-phosphohydrolase (rxn00549_c0), EC 3.1.3.11
   H2O + D-fructose-1,6-bisphosphate → Phosphate + D-fructose-6-phosphate  (cytosol)
   Genes: (bin37.fa_assembly.RAST.CDS.58_mRNA and bin37.fa_assembly.RAST.CDS.58) or bin37.fa_assembly.RAST.CDS.59
   Rhea 11067, 11065; KEGG R00762; MetaNetX MNXR138346

5. D-fructose-1,6-bisphosphate D-glyceraldehyde-3-phosphate-lyase (glycerone-phosphate-forming) (rxn00786_c0), EC 4.1.2.13
   D-fructose-1,6-bisphosphate ⇌ Glycerone-phosphate + Glyceraldehyde3-phosphate  (cytosol)
   Genes: bin37.fa_assembly.RAST.CDS.57
   Rhea 14732; KEGG R01068; MetaNetX MNXR99459

6. (R)-(homo)2citrate dehydratase (rxn10595_c0), EC 4.2.1.114
   (R)-(homo)2citrate ⇌ H2O + cis-(homo)2aconitate  (cytosol)
   Genes: bin37.fa_assembly.RAST.CDS.230 and bin37.fa_assembly.RAST.CDS.230_mRNA
   KEGG R10392; MetaNetX MNXR104018

7. cis-(homo)2aconitate hydrolase (rxn10468_c0), EC 4.2.1.114
   H2O + cis-(homo)2aconitate ⇌ (-)threo-iso(homo)2citrate  (cytosol)
   Genes: bin37.fa_assembly.RAST.CDS.230 and bin37.fa_assembly.RAST.CDS.230_mRNA
   KEGG R10393; MetaNetX MNXR96661

8. (-)-threo-iso(homo)2-citrate:NAD+ oxidoreductase (decarboxylating) (rxn39886_c0)
   NAD + (-)threo-iso(homo)2citrate → NADH + CO2 + 2-Oxopimelate  (cytosol)
   Genes: bin37.fa_assembly.RAST.CDS.2802_mRNA and bin37.fa_assembly.RAST.CDS.233_mRNA and bin37.fa_assembly.RAST.CDS.233 and bin37.fa_assembly.RAST.CDS.2802
   KEGG R08214

9. (-)-threo-iso(homo)3-citrate:NAD+ oxidoreductase (decarboxylating) (rxn39887_c0)
   NAD + (-)threo-iso(homo)3citrate → NADH + CO2 + 2-Oxosuberate  (cytosol)
   Genes: bin37.fa_assembly.RAST.CDS.2802_mRNA and bin37.fa_assembly.RAST.CDS.233_mRNA and bin37.fa_assembly.RAST.CDS.233 and bin37.fa_assembly.RAST.CDS.2802
   KEGG R08215; MetaNetX MNXR116195

10. GTP:2-phospho-L-lactate guanylyltransferase (rxn16234_c0), EC 2.7.7.68
   GTP + (2S)-2-(phosphonatooxy)propanoate ⇌ PPi + lactyl-(2)-diphospho-(5')-guanosine  (cytosol)
   Genes: bin37.fa_assembly.RAST.CDS.264_mRNA and bin37.fa_assembly.RAST.CDS.264
   KEGG R09397

11. (2S)-lactyl-2-diphospho-5'-guanosine:7,8-didemethyl-8-hydroxy-5-deazariboflavin lactylphosphotransferase (rxn16235_c0), EC 2.7.8.28
   7,8-didemethyl-8-hydroxy-5-deazariboflavin + lactyl-(2)-diphospho-(5')-guanosine → H+ + GMP + 10-[(2S,3S,4R)-5-{[(1S)-1-carboxylatoethyl phosphonato]oxy}-2,3,4-trihydroxypentyl]-8-hydroxy- 2,4-dioxo-2H,3H,4H,10H-pyrimido[4,5-b]quinolin-3-ide  (cytosol)
   Genes: bin37.fa_assembly.RAST.CDS.94 and bin37.fa_assembly.RAST.CDS.94_mRNA
   Rhea 27513; KEGG R09398; MetaNetX MNXR139703, MNXR140811

12. L-glutamate:coenzyme F420-0 ligase (GDP-forming) (rxn16236_c0), EC 6.3.2.31
   L-Glutamate + GTP + 10-[(2S,3S,4R)-5-{[(1S)-1-carboxylatoethyl phosphonato]oxy}-2,3,4-trihydroxypentyl]-8-hydroxy- 2,4-dioxo-2H,3H,4H,10H-pyrimido[4,5-b]quinolin-3-ide → Phosphate + GDP + H+ + Coenzyme F420-1  (cytosol)
   Genes: bin37.fa_assembly.RAST.CDS.2556
   KEGG R09399; MetaNetX MNXR139704

13. L-glutamate:coenzyme F420-1 ligase (GDP-forming) (rxn16237_c0), EC 6.3.2.34
   L-Glutamate + GTP + Coenzyme F420-1 → Phosphate + GDP + H+ + Coenzyme F420  (cytosol)
   Genes: bin37.fa_assembly.RAST.CDS.2556
   KEGG R09400

14. 5,10-Methylenetetrahydromethanopterin:coenzyme-F420 oxidoreductase (rxn03085_c0), EC 1.5.99.11, 1.5.98.2
   Reduced coenzyme F420 + 5,10-Methylenetetrahydromethanopterin ⇌ Coenzyme F420 + 5-Methyl-H4MPT  (cytosol)
   Genes: bin37.fa_assembly.RAST.CDS.1600 and bin37.fa_assembly.RAST.CDS.1600_mRNA
   KEGG R04464; MetaNetX MNXR142035, MNXR108905

15. Hydrogen:Coenzyme F420 oxidoreductase (rxn06299_c0), EC 1.12.98.1
   Coenzyme F420 + H2 ⇌ Reduced coenzyme F420  (cytosol)
   Genes: bin37.fa_assembly.RAST.CDS.2202 and bin37.fa_assembly.RAST.CDS.2204_mRNA and bin37.fa_assembly.RAST.CDS.2205 and bin37.fa_assembly.RAST.CDS.2204 and bin37.fa_assembly.RAST.CDS.2205_mRNA and bin37.fa_assembly.RAST.CDS.2202_mRNA
   Rhea 23763; KEGG R03025; MetaNetX MNXR107897

16. 5,10-Methylenetetrahydromethanopterin:coenzyme-F420 oxidoreductase (rxn03079_c0), EC 1.5.99.9, 1.12.98.2, 1.5.98.1
   H+ + Coenzyme F420 + 5,10-Methylenetetrahydromethanopterin ⇌ Reduced coenzyme F420 + 5,10-Methenyltetrahydromethanopterin  (cytosol)
   Genes: bin37.fa_assembly.RAST.CDS.1598 and bin37.fa_assembly.RAST.CDS.1598_mRNA
   KEGG R04456; MetaNetX MNXR108899

17. 5,10-Methenyltetrahydromethanopterin 10-hydrolase (decyclizing) (rxn02480_c0), EC 3.5.4.27
   H2O + 5,10-Methenyltetrahydromethanopterin ⇌ H+ + 5-Formyl-H4MPT  (cytosol)
   Genes: bin37.fa_assembly.RAST.CDS.2503_mRNA and bin37.fa_assembly.RAST.CDS.2503
   Rhea 19056; KEGG R03464; MetaNetX MNXR108189, MNXR141997

18. Formylmethanofuran:5,6,7,8-tetrahydromethanopterin 5-formyltransferase (rxn02431_c0), EC 2.3.1.101
   Methanofuran + 5-Formyl-H4MPT → H+ + Formylmethanofuran + H4MPT  (cytosol)
   Genes: bin37.fa_assembly.RAST.CDS.793_mRNA and bin37.fa_assembly.RAST.CDS.1670_mRNA and bin37.fa_assembly.RAST.CDS.793 and bin37.fa_assembly.RAST.CDS.1670
   Rhea 18064; KEGG R03390; MetaNetX MNXR141991, MNXR139190

19. rxn07847 (rxn07847_c0), EC 4.3.-.-, 4.2.1.147
   Formaldehyde + H4MPT ⇌ H2O + 5,10-Methylenetetrahydromethanopterin  (cytosol)
   Genes: bin37.fa_assembly.RAST.CDS.1416
   Rhea 24679, 24681; KEGG R08058; MetaNetX MNXR111639, MNXR140734

20. 5-Methyl-5,6,7,8-tetrahydromethanopterin:2-mercaptoethanesulfonate 2-methyltransferas (rxn03020_c0), EC 2.1.1.86
   CoM [cytosol] + 5-Methyl-H4MPT [cytosol] + 2 Na+ [cytosol] ⇌ H4MPT [cytosol] + Methyl CoM [cytosol] + 2 Na+ [extracellular space]
   Genes: bin37.fa_assembly.RAST.CDS.1536_mRNA and bin37.fa_assembly.RAST.CDS.1536 and bin37.fa_assembly.RAST.CDS.1537 and bin37.fa_assembly.RAST.CDS.1540 and bin37.fa_assembly.RAST.CDS.1537_mRNA and bin37.fa_assembly.RAST.CDS.1067_mRNA and bin37.fa_assembly.RAST.CDS.1539_mRNA and bin37.fa_assembly.RAST.CDS.1067 and bin37.fa_assembly.RAST.CDS.1538_mRNA and bin37.fa_assembly.RAST.CDS.1538 and bin37.fa_assembly.RAST.CDS.1540_mRNA and bin37.fa_assembly.RAST.CDS.1539
   KEGG R04347; MetaNetX MNXR108830, MNXR142031

21. 2-(Methylthio)ethanesulfonate:N-(7-thioheptanoyl)-3-O-phosphothreonine S-(2-sulfoethyl)thiotransferase (rxn03127_c0), EC 2.8.4.1
   Methyl CoM + HTP ⇌ H+ + Methane + CoM-S-S-CoB  (cytosol)
   Genes: bin37.fa_assembly.RAST.CDS.1545_mRNA and bin37.fa_assembly.RAST.CDS.1541 and bin37.fa_assembly.RAST.CDS.1541_mRNA and bin37.fa_assembly.RAST.CDS.1545 and bin37.fa_assembly.RAST.CDS.1542_mRNA and bin37.fa_assembly.RAST.CDS.1542
   Rhea 12535; KEGG R04541; MetaNetX MNXR108956

22. Coenzyme B:coenzyme M:methanophenazine oxidoreductase (rxn03126_c0), EC 1.8.98.1
   H+ + CoM-S-S-CoB + Dihydromethanophenazine ⇌ CoM + HTP + Methanophenazine  (cytosol)
   Genes: (bin37.fa_assembly.RAST.CDS.789_mRNA and bin37.fa_assembly.RAST.CDS.789) or (bin37.fa_assembly.RAST.CDS.790 and bin37.fa_assembly.RAST.CDS.790_mRNA) or (bin37.fa_assembly.RAST.CDS.788 and bin37.fa_assembly.RAST.CDS.788_mRNA)
   Rhea 18088; KEGG R04540; MetaNetX MNXR108955

23. L-glutamate:coenzyme gamma-F420-2 (ADP-forming) (rxn16238_c0), EC 6.3.2.32
   ATP + L-Glutamate + Coenzyme F420 → ADP + Phosphate + H+ + 5-O-({[(2S)-1-{[(1S)-1-carboxylato-4-{[(1S)-1-carboxylato-4-{[(1S)-1,3-dicarboxylatopropyl]amino}-4-oxobutyl]amino}-4-oxobutyl]amino}-1-oxopropan-2-yl]oxy}phosphinato)-1-deoxy-1-(8-hydroxy-2,4-dioxo-2H-pyrimido[4,5-b]quinolin-3-id-10(4H)-yl)-D-ribitol  (cytosol)
   Genes: bin37.fa_assembly.RAST.CDS.2542_mRNA and bin37.fa_assembly.RAST.CDS.2542
   Rhea 42335; KEGG R09401; MetaNetX MNXR112825

24. carbon monoxide dehydrogenase/acetyl-CoA synthase (CODH/ACS) (rxn15962_c0), EC 2.3.1.169, 2.3.1.-, 2.1.1.-, 1.2.99.2, 1.2.7.4
   CoA + CO + 5-Methyl-H4MPT → Acetyl-CoA + H+ + H4MPT  (cytosol)
   Genes: bin37.fa_assembly.RAST.CDS.50 and bin37.fa_assembly.RAST.CDS.2061 and bin37.fa_assembly.RAST.CDS.2061_mRNA and bin37.fa_assembly.RAST.CDS.50_mRNA
   KEGG R09096; MetaNetX MNXR112539

25. S-(hydroxymethyl)glutathione synthase (rxn04791_c0), EC 4.4.1.22
   GSH + Formaldehyde ⇌ S-(Hydroxymethyl)glutathione  (cytosol)
   Rhea 22491, 22489; KEGG R06982; MetaNetX MNXR99239

26. 7-mercaptoheptanoylthreonine synthase (rxn10425_c0)
   ATP + L-Threonine + 7-mercaptoheptanoic acid → ADP + Phosphate + H+ + 7-mercaptoheptanoylthreonine  (cytosol)
   KEGG R08323; MetaNetX MNXR95111

27. coenzyme b synthatse (rxn10475_c0), EC 2.7.1.-
   7-mercaptoheptanoylthreonine + ATP → ADP + HTP  (cytosol)
   KEGG R08217; MetaNetX MNXR96824

Genes: bin37.fa_assembly.RAST.CDS.56, bin37.fa_assembly.RAST.CDS.56_mRNA, bin37.fa_assembly.RAST.CDS.58_mRNA, bin37.fa_assembly.RAST.CDS.58, bin37.fa_assembly.RAST.CDS.59, bin37.fa_assembly.RAST.CDS.57, bin37.fa_assembly.RAST.CDS.1600, bin37.fa_assembly.RAST.CDS.1600_mRNA, bin37.fa_assembly.RAST.CDS.789_mRNA, bin37.fa_assembly.RAST.CDS.789, bin37.fa_assembly.RAST.CDS.790, bin37.fa_assembly.RAST.CDS.790_mRNA, bin37.fa_assembly.RAST.CDS.788, bin37.fa_assembly.RAST.CDS.788_mRNA, bin37.fa_assembly.RAST.CDS.793_mRNA, bin37.fa_assembly.RAST.CDS.1670_mRNA, bin37.fa_assembly.RAST.CDS.793, bin37.fa_assembly.RAST.CDS.1670, bin37.fa_assembly.RAST.CDS.1416, bin37.fa_assembly.RAST.CDS.230, bin37.fa_assembly.RAST.CDS.230_mRNA, bin37.fa_assembly.RAST.CDS.1545_mRNA, bin37.fa_assembly.RAST.CDS.1541, bin37.fa_assembly.RAST.CDS.1541_mRNA, bin37.fa_assembly.RAST.CDS.1545, bin37.fa_assembly.RAST.CDS.1542_mRNA, bin37.fa_assembly.RAST.CDS.1542, bin37.fa_assembly.RAST.CDS.2202, bin37.fa_assembly.RAST.CDS.2204_mRNA, bin37.fa_assembly.RAST.CDS.2205, bin37.fa_assembly.RAST.CDS.2204, bin37.fa_assembly.RAST.CDS.2205_mRNA, bin37.fa_assembly.RAST.CDS.2202_mRNA, bin37.fa_assembly.RAST.CDS.1536_mRNA, bin37.fa_assembly.RAST.CDS.1536, bin37.fa_assembly.RAST.CDS.1537, bin37.fa_assembly.RAST.CDS.1540, bin37.fa_assembly.RAST.CDS.1537_mRNA, bin37.fa_assembly.RAST.CDS.1067_mRNA, bin37.fa_assembly.RAST.CDS.1539_mRNA, bin37.fa_assembly.RAST.CDS.1067, bin37.fa_assembly.RAST.CDS.1538_mRNA, bin37.fa_assembly.RAST.CDS.1538, bin37.fa_assembly.RAST.CDS.1540_mRNA, bin37.fa_assembly.RAST.CDS.1539, bin37.fa_assembly.RAST.CDS.651_mRNA, bin37.fa_assembly.RAST.CDS.651, bin37.fa_assembly.RAST.CDS.1598, bin37.fa_assembly.RAST.CDS.1598_mRNA, bin37.fa_assembly.RAST.CDS.2503_mRNA, bin37.fa_assembly.RAST.CDS.2503, bin37.fa_assembly.RAST.CDS.2802_mRNA, bin37.fa_assembly.RAST.CDS.233_mRNA, bin37.fa_assembly.RAST.CDS.233, bin37.fa_assembly.RAST.CDS.2802, bin37.fa_assembly.RAST.CDS.50, bin37.fa_assembly.RAST.CDS.2061, bin37.fa_assembly.RAST.CDS.2061_mRNA, bin37.fa_assembly.RAST.CDS.50_mRNA, bin37.fa_assembly.RAST.CDS.2556, bin37.fa_assembly.RAST.CDS.2542_mRNA, bin37.fa_assembly.RAST.CDS.2542, bin37.fa_assembly.RAST.CDS.94, bin37.fa_assembly.RAST.CDS.94_mRNA, bin37.fa_assembly.RAST.CDS.264_mRNA, bin37.fa_assembly.RAST.CDS.264